Cardiolipin Biosynthesis CL(i-13:0/i-24:0/i-20:0/a-13:0) (SMP0060759, PW061709)

Organism: Homo sapiens
Category: Disease

Summary:
Cardiolipin (CL) is an important component of the inner mitochondrial membrane where it constitutes about 20% of the total lipid composition. It is essential for the optimal function of numerous enzymes that are involved in mitochondrial energy metabolism. (Wikipedia) Cardiolipin biosynthesis occurs mainly in the mitochondria, but there also exists an alternative synthesis route for CDP-diacylglycerol that takes place in the endoplasmic reticulum. This second route may supplement this pathway. All membrane-localized enzymes are coloured dark green in the image. First, dihydroxyacetone phosphate (or glycerone phosphate) from glycolysis is used by the cytosolic enzyme glycerol-3-phosphate dehydrogenase [NAD(+)] to synthesize sn-glycerol 3-phosphate. Second, the mitochondrial outer membrane enzyme glycerol-3-phosphate acyltransferase esterifies an acyl-group to the sn-1 position of sn-glycerol 3-phosphate to form 1-acyl-sn-glycerol 3-phosphate (lysophosphatidic acid or LPA). Third, the enzyme 1-acyl-sn-glycerol-3-phosphate acyltransferase converts LPA into phosphatidic acid (PA or 1,2-diacyl-sn-glycerol 3-phosphate) by esterifying an acyl-group to the sn-2 position of the glycerol backbone. PA is then transferred to the inner mitochondrial membrane to continue cardiolipin synthesis. Fourth, magnesium-dependent phosphatidate cytidylyltransferase catalyzes the conversion of PA into CDP-diacylglycerol. Fifth, CDP-diacylglycerol--glycerol-3-phosphate 3-phosphatidyltransferase synthesizes phosphatidylglycerophosphate (PGP). Sixth, phosphatidylglycerophosphatase and protein-tyrosine phosphatase dephosphorylates PGP to form phosphatidylglycerol (PG). Last, cardiolipin synthase catalyzes the synthesis of cardiolipin by transferring a phosphatidyl group from a second CDP-diacylglycerol to PG. It requires a divalent metal cation cofactor. Newly synthesized cardiolipins undergo remodeling, a process carried out by the enzyme tafazzin. A mutated tafazzin gene disrupts this post-synthetic remodeling and causes Barth syndrome (BTHS), an X-linked human disease (PMID: 16973164). BTHS patients seem to lack acyl specificity and consequently, many potential cardiolipin species can exist (PMID: 16226238).

Proteins:
Phosphatidate cytidylyltransferase 2 (CDS2, O95674); Cardiolipin synthase (CRLS1, Q9UJA2); CDP-diacylglycerol--glycerol-3-phosphate 3-phosphatidyltransferase, mitochondrial (PGS1, Q32NB8); Glycerol-3-phosphate acyltransferase 1, mitochondrial (GPAM, Q9HCL2); Glycerol-3-phosphate dehydrogenase [NAD(+)], cytoplasmic (GPD1, P21695); Phosphatidylglycerophosphatase and protein-tyrosine phosphatase 1 (PTPMT1, Q8WUK0); 1-acyl-sn-glycerol-3-phosphate acyltransferase epsilon (AGPAT5, Q9NUQ2)

Metabolites:
CDP-DG(i-13:0/i-24:0); CDP-DG(i-20:0/a-13:0); CL(i-13:0/i-24:0/i-20:0/a-13:0); Coenzyme A; Cytidine monophosphate; Cytidine triphosphate; Dihydroxyacetone phosphate; Glycerol 3-phosphate; Hydrogen Ion; Isotetracosanoyl-CoA; Isotridecanoyl-CoA; LPA(i-13:0/0:0); NAD; NADH; PA(i-13:0/i-24:0); PG(i-13:0/i-24:0); PGP(i-13:0/i-24:0); Phosphate; Pyrophosphate; Water

Reactions:
1. NADH + Dihydroxyacetone phosphate + Hydrogen Ion => NAD + Glycerol 3-phosphate; catalyst: Glycerol-3-phosphate dehydrogenase [NAD(+)], cytoplasmic (GPD1)
2. Isotridecanoyl-CoA + Glycerol 3-phosphate => Coenzyme A + LPA(i-13:0/0:0); catalyst: Glycerol-3-phosphate acyltransferase 1, mitochondrial (GPAM)
3. Isotetracosanoyl-CoA + LPA(i-13:0/0:0) => Coenzyme A + PA(i-13:0/i-24:0); catalyst: 1-acyl-sn-glycerol-3-phosphate acyltransferase epsilon (AGPAT5)
4. Cytidine triphosphate + PA(i-13:0/i-24:0) => CDP-DG(i-13:0/i-24:0) + Pyrophosphate; catalyst: Phosphatidate cytidylyltransferase 2 (CDS2); EC 2.7.7.41
5. CDP-DG(i-13:0/i-24:0) + Glycerol 3-phosphate => Cytidine monophosphate + PGP(i-13:0/i-24:0); catalyst: CDP-diacylglycerol--glycerol-3-phosphate 3-phosphatidyltransferase, mitochondrial (PGS1); EC 2.7.8.5
6. Water + PGP(i-13:0/i-24:0) => PG(i-13:0/i-24:0) + Phosphate; catalyst: Phosphatidylglycerophosphatase and protein-tyrosine phosphatase 1 (PTPMT1)
7. CDP-DG(i-20:0/a-13:0) + PG(i-13:0/i-24:0) => Cytidine monophosphate + CL(i-13:0/i-24:0/i-20:0/a-13:0); catalyst: Cardiolipin synthase (CRLS1)

Linked pathways:
Glycolysis via Dihydroxyacetone phosphate

References:
PMID 16678169, PMID 21173190, PMID 22409430, PMID 18238778, PMID 16460752, PMID 24549054, PMID 7772607, PMID 14702039, PMID 17974005